One subsystem of AGORA2 Escherichia coli DEC6C, a genome-scale metabolic model of Escherichia coli DEC6C, version 2.01: 13 reactions and 13 genes.

1. adenylsuccinate lyase, EC 4.3.2.2
   N6-(1,2-Dicarboxyethyl)-AMP <=> AMP + Fumarate  (cytosol)
   Genes: (ECDEC6C_RS07240 or WP_000423742.1) or (WP_000423742.1 or ECDEC6C_RS07240)

2. adenylosuccinate lyase, EC 4.3.2.2
   (S)-2-[5-Amino-1-(5-phospho-D-ribosyl)imidazole-4-carboxamido]succinate <=> 5-Amino-1-(5-Phospho-D-ribosyl)imidazole-4-carboxamide + Fumarate  (cytosol)
   Genes: (WP_000423742.1 or ECDEC6C_RS07240) or (ECDEC6C_RS07240 or WP_000423742.1)

3. Phosphoribosylaminoimidazolecarboxamide Formyltransferase, EC 2.1.2.3
   10-Formyltetrahydrofolate + 5-Amino-1-(5-Phospho-D-ribosyl)imidazole-4-carboxamide <=> 5-Formamido-1-(5-phospho-D-ribosyl)imidazole-4-carboxamide + 5,6,7,8-Tetrahydrofolate  (cytosol)
   Genes: 868162.3.4800_12.peg

4. IMP Cyclohydrolase, EC 2.1.2.3, 3.5.4.10
   Water + IMP <=> 5-Formamido-1-(5-phospho-D-ribosyl)imidazole-4-carboxamide  (cytosol)
   Genes: 868162.3.4800_12.peg

5. Glutamine Phosphoribosyldiphosphate Amidotransferase, EC 2.4.2.14
   L-glutamine + Water + 5-Phospho-alpha-D-ribose 1-diphosphate => L-glutamate + Diphosphate + 5-Phospho-beta-D-ribosylamine  (cytosol)
   Genes: 868162.3.2998.peg

6. phosphoribosylglycinamide synthetase, EC 6.3.4.13
   ATP + Glycine + 5-Phospho-beta-D-ribosylamine => ADP + N1-(5-Phospho-D-ribosyl)glycinamide + proton + hydrogenphosphate  (cytosol)
   Genes: 868162.3.4799.peg

7. phosphoribosylglycinamide formyltransferase, irreversible, EC 2.1.2.2
   10-Formyltetrahydrofolate + N1-(5-Phospho-D-ribosyl)glycinamide => N2-Formyl-N1-(5-phospho-D-ribosyl)glycinamide + proton + 5,6,7,8-Tetrahydrofolate  (cytosol)
   Genes: 868162.3.3176_3.peg

8. Phosphoribosylformylglycinamidine Synthase, EC 6.3.5.3
   ATP + N2-Formyl-N1-(5-phospho-D-ribosyl)glycinamide + L-glutamine + Water => ADP + 2-(Formamido)-N1-(5-phospho-D-ribosyl)acetamidine + L-glutamate + proton + hydrogenphosphate  (cytosol)
   Genes: 868162.3.3249_5_6.peg or 868162.3.3249_5_6.peg

9. phosphoribosylaminoimidazole synthase, EC 6.3.3.1
   ATP + 2-(Formamido)-N1-(5-phospho-D-ribosyl)acetamidine => ADP + 5-amino-1-(5-phospho-D-ribosyl)imidazole + 2 proton + hydrogenphosphate  (cytosol)
   Genes: 868162.3.3175_8.peg

10. Phosphoribosylaminoimidazole carboxylase, EC 4.1.1.21
   5-amino-1-(5-phospho-D-ribosyl)imidazole + ATP + Bicarbonate => 5-amino-1-(5-phospho-D-ribosyl)imidazole-4-carboxylate + ADP + proton + hydrogenphosphate  (cytosol)
   Genes: 868162.3.702_9.peg

11. phosphoribosylaminoimidazolesuccinocarboxamide synthase, EC 6.3.2.6
   5-amino-1-(5-phospho-D-ribosyl)imidazole-4-carboxylate + L-aspartate + ATP => (S)-2-[5-Amino-1-(5-phospho-D-ribosyl)imidazole-4-carboxamido]succinate + ADP + proton + hydrogenphosphate  (cytosol)
   Genes: 868162.3.3150_10.peg

12. GAR transformylase-T, EC 2.1.2.-
   ATP + Formate + N1-(5-Phospho-D-ribosyl)glycinamide => ADP + N2-Formyl-N1-(5-phospho-D-ribosyl)glycinamide + proton + hydrogenphosphate  (cytosol)
   Genes: ECDEC6C_RS11780 or WP_000173484.1

13. Insosine Kinase, EC 2.7.1.73
   ATP + Inosine => ADP + proton + IMP  (cytosol)
   Genes: ECDEC6C_RS03345

Subsystem: Purine synthesis